Generated from BioCyc Pathway/Genome Database (SystemsBioinformatics/pub-data): phytol degradation
Organism: an organism or community that the file does not name
3 reactions and 6 genes.
The model file names no subsystems; reactions are grouped by the subsystem or pathway that their identifiers have in BiGG, VMH, KEGG or MetaCyc, so a group may be only a fragment of its pathway.

reaction | equation | compartment | EC | gene rule | PMID
phytol dehydrogenase | phytol + NAD+ <-> phytenal + NADH + H+ | CCO-CYTOSOL | 1.1.1.1 | BP3751 | -
RXN66-479 | phytenal + NAD+ + H2O -> phytenate + NADH + 2 H+ | CCO-CYTOSOL | 1.2.1.3 | (BP2157) or (BP0360) | -
phytenoyl-CoA synthetase | phytenate + ATP + coenzyme A -> phytenoyl-CoA + AMP + diphosphate | CCO-CYTOSOL | 6.2.1.3 | (BP3246) or (BP1099) or (BP2811) | -